One subsystem of AGORA2 Campylobacter coli 151 9, a genome-scale metabolic model of Campylobacter coli 151 9, version 2.01: 134 reactions and 106 genes.

1. Demand for ATP, Cytosolic
   ATP + H2O → ADP + H+ + phosphate  (cytosol)

2. DNA replication
   → DNA replication  (cytosol)
   Genes: CCO8_RS05320 and CCO8_RS03270 and unknown gene and CCO8_RS02570 and unknown gene and (WP_002780003.1 or CCO8_RS02325) and unknown genes and WP_002791653.1 and unknown gene and CCO8_RS02565 and (WP_002779380.1 or CCO8_RS02575) and unknown gene and (FOC43_RS02270 or CCO8_RS08115) and unknown gene and CCO8_RS05890 and (CCO8_RS02625 or gyrA) and CCO8_RS05515 and (WP_002781958.1 or CCO8_RS04575) and unknown genes

3. Protein biosynthesis
   → Protein biosynthesis  (cytosol)
   Genes: CCO8_RS03495 and CCO8_RS06660 and CCO8_RS02900 and CCO8_RS02895 and CCO8_RS02435 and CCO8_RS07690 and CCO8_RS04435 and CCO8_RS02410 and CCO8_RS02405 and CCO8_RS04310 and CCO8_RS06730 and unknown gene and CCO8_RS02340 and CCO8_RS04955 and (WP_002794313.1 or CCO8_RS02035) and CCO8_RS02390 and CCO8_RS00645 and unknown gene and CCO8_RS07600 and CCO8_RS05990 and CCO8_RS08160 and CCO8_RS04020 and CCO8_RS03865 and CCO8_RS05265 and CCO8_RS00920 and CCO8_RS02355 and CCO8_RS02430 and CCO8_RS08015 and CCO8_RS03625 and CCO8_RS02425 and CCO8_RS07695 and CCO8_RS02400 and CCO8_RS02365 and CCO8_RS05495 and unknown gene and CCO8_RS08445 and CCO8_RS06805 and CCO8_RS04930 and CCO8_RS02360 and CCO8_RS06810 and CCO8_RS04945 and CCO8_RS06065 and CCO8_RS02385 and CCO8_RS08155 and CCO8_RS06835 and CCO8_RS03930 and CCO8_RS02375 and CCO8_RS06735 and CCO8_RS02420 and CCO8_RS04940 and CCO8_RS08120 and CCO8_RS04935 and CCO8_RS03880 and CCO8_RS03005 and CCO8_RS08110 and CCO8_RS06360 and CCO8_RS06960 and CCO8_RS05475 and CCO8_RS02415 and CCO8_RS02395 and (fmt or CCO8_RS02215) and CCO8_RS02370 and CCO8_RS00915 and CCO8_RS04440 and CCO8_RS03675 and CCO8_RS07200 and CCO8_RS02350 and CCO8_RS02345 and CCO8_RS03925 and CCO8_RS02380 and CCO8_RS03155 and CCO8_RS05170 and CCO8_RS06800 and CCO8_RS05445 and CCO8_RS01615 and CCO8_RS05030 and CCO8_RS05955

4. RNA transcription
   → RNA transcription  (cytosol)
   Genes: (CCO8_RS04590 or rnc) and CCO8_RS03555 and CCO8_RS06345 and (rnpA or CCO8_RS00650) and unknown gene and CCO8_RS06910 and unknown gene and CCO8_RS06790 and CCO8_RS05490 and CCO8_RS06795 and (CCO8_RS04175 or rpoD) and unknown gene and CCO8_RS04950

Boundary reactions, cytosol, leaves the system: 4-Hydroxy-benzyl alcohol; 5-deoxyribose; 5-Methylthio-D-ribose; S-Adenosyl-4-methylthio-2-oxobutanoate; Sodium; Biotin; 5-Deoxyadenosine; [ThiS protein].

Boundary reactions, cytosol, both ways: 4,5-dihydroxy-2,3-pentanedione; Produced biomass; Sulfur; Thiocarboxy-[ThiS protein].

Boundary reactions, extracellular space, both ways: (S)-propane-1,2-diol; 2-Demethylmenaquinone 8; 7-Aminoclonazepam; chenodeoxycholate; Acetate; Adenine; 2-Oxoglutarate; L-alanine; L-alanyl-L-aspartate; L-alanyl-L-glutamine; L-alanyl-L-glutamate; L-alanylglycine; L-alanyl-L-histidine; L-alanyl-L-leucine; L-alanyl-L-threonine; 7-Amino Nitrozepam; L-asparagine; arsenite; arsenate; L-aspartate; Biotin; benzoate; Benzamide; calcium(2+); Cadmium; L-cysteinylglycine; Chloramphenicol; Cholate; Chloride; Carbon dioxide; Co2+; Cu2+; L-cysteine; Clonazepam; deoxycholic acid; laurate; glycochenodeoxycholate; Dimethyl sulfide; Dimethyl sulfoxide; Fe2+; Fe3+; Ferrichrome; L-fucose; Fumarate; D-Galactose; glycolaldehyde; glycocholate; D-glucose; L-glutamine; L-glutamate; Glycine; Glycyl-L-asparagine; Glycyl-L-aspartate; Gly-Cys; Glycyl-L-glutamine; Glycyl-L-glutamate; Glycylleucine; Glycyl-L-methionine; Glycylphenylalanine; Glycylproline; Glycyl-L-tyrosine; proton; Water; Hydrogen sulfide; Hg2+; L-isoleucine; potassium; D-lactate; L-lactate; L-leucine; L-lysine; L-malate; methanol; D-Methionine; L-methionine; L-methionyl-L-alanine; L-methionine-R-sulfoxide; L-Methionine Sulfoxide; magnesium; Mn2+; Menaquinone 8; Sodium; Nicotinate; Nicotinamide; Nitrosochloramphenicol; Ammonium; NMN; Nitrite; Nitrate; Nitrazepam, Benzalin, Neozepam; O2; oxalate(2-); Lead; p-Cresol; Protoheme; hydrogenphosphate; Pimelate; (R)-Pantothenate; Propionate; Diphosphate; L-proline; Pyruvate; Riboflavin; L-serine; sulfate; Spermidine; Succinate; Taurine; taurocholate; taurochenodeoxycholate; Taurodeoxycholic acid; Thiamin; Thiamin monophosphate; trimethylamine; Trimethylamine N-oxide; tetradecanoate (n-C14:0); L-valine; Zinc.

Subsystem: Exchange/demand reaction